# Novobiocin biosynthesis - Pseudomonas sp. W03
KEGG pathway pswo00401
Organism: Pseudomonas sp. W03 (Prokaryotes > Bacteria > other Gammaproteobacteria > Pseudomonas)
Projected from a reference pathway through KEGG orthologs, so not all of it need apply to this organism.
Class: Metabolism > Biosynthesis of other secondary metabolites

## Reactions
* L-Tyrosine <=> 3-(4-Hydroxyphenyl)pyruvate. L-Tyrosine + 2-Oxoglutarate <=> 3-(4-Hydroxyphenyl)pyruvate + L-Glutamate (R00734, EC 2.6.1.1, 2.6.1.57, 2.6.1.9). Catalysed by aspartate aminotransferase: SD196_19685; histidinol-phosphate aminotransferase: hisC (SD196_05255), hisC (SD196_08455); aromatic-amino-acid transaminase: SD196_19400.
* Prephenate => 3-(4-Hydroxyphenyl)pyruvate. Prephenate + NAD+ <=> 3-(4-Hydroxyphenyl)pyruvate + CO2 + NADH + H+ (R01728, EC 1.3.1.12). Catalysed by cyclohexadieny/prephenate dehydrogenase / 3-phosphoshikimate 1-carboxyvinyltransferase: SD196_08460.
